Nucleotide salvage pathway in Enterococcus faecium E0120
Subsystem of AGORA2 Enterococcus faecium E0120, a genome-scale metabolic model of Enterococcus faecium E0120, version 2.01. It holds 4 reactions and 5 genes.

1. Adenine Phosphoribosyltransferase, EC 2.4.2.7, 2.4.2.8
   Adenine + 5-Phospho-alpha-D-ribose 1-diphosphate → AMP + Diphosphate  (cytosol)
   Genes: OGA_RS08165 or OGA_RS12920

2. Guanine Phosphoribosyltransferase, EC 2.4.2.22, 2.4.2.7, 2.4.2.8
   Guanine + 5-Phospho-alpha-D-ribose 1-diphosphate → GMP + Diphosphate  (cytosol)
   Genes: OGA_RS18765

3. Hypoxanthine Phosphoribosyltransferase (Hypoxanthine), EC 2.4.2.8
   Hypoxanthine + 5-Phospho-alpha-D-ribose 1-diphosphate → IMP + Diphosphate  (cytosol)
   Genes: OGA_RS18765

4. uracil phosphoribosyltransferase, EC 2.4.2.9
   5-Phospho-alpha-D-ribose 1-diphosphate + uracil → Diphosphate + UMP  (cytosol)
   Genes: OGA_RS08370 and (OGA_RS08370 or OGA_RS16390)